One subsystem of Vibrio cholerae O1 biovar eltor str. N16961 SEED model (ModelSEED/ProjectNotebooks), a genome-scale metabolic model of Vibrio cholerae O1 biovar El Tor str. N16961: 5 reactions and 4 genes.

- H2O + AIR ⇌ 0.5 O2 + Phosphate + 2 H+ + Glycolaldehyde + Toxopyrimidine in the cytosol. 4-amino-5-hydroxymethyl-2-methylpyrimidine synthetase, encoded by peg.61.
- ATP + Toxopyrimidine ⇌ ADP + 4-Amino-5-phosphomethyl-2-methylpyrimidine in the cytosol. ATP:4-amino-5-hydroxymethyl-2-methylpyrimidine 5-phosphotransferase (EC 2.7.1.49), encoded by peg.1282.
- ATP + 4-Amino-5-phosphomethyl-2-methylpyrimidine ⇌ ADP + 4-Amino-2-methyl-5-diphosphomethylpyrimidine in the cytosol. ATP:4-amino-2-methyl-5-phosphomethylpyrimidine phosphotransferase (EC 2.7.4.7), encoded by peg.1282.
- H+ + 4-Methyl-5--2-phosphoethyl-thiazole + 4-Amino-2-methyl-5-diphosphomethylpyrimidine ⇌ PPi + Thiamine phosphate in the cytosol. 2-Methyl-4-amino-5-hydroxymethylpyrimidine-diphosphate:4-methyl-5- (EC 2.5.1.3), encoded by peg.62.
- ATP + Thiamine phosphate ⇌ ADP + TPP in the cytosol. ATP:thiamin-phosphate phosphotransferase (EC 2.7.4.16), encoded by peg.2238.

Subsystem: Thiamin biosynthesis